# Cardiolipin Biosynthesis CL(14:0/22:5(7Z,10Z,13Z,16Z,19Z)/22:5(4Z,7Z,10Z,13Z,16Z)/20:2(11Z,14Z)) (SMP0221297)

Organism: Homo sapiens
Category: Metabolic

## Description
Cardiolipin (CL) is an important component of the inner mitochondrial membrane where it constitutes about 20% of the total lipid composition. It is essential for the optimal function of numerous enzymes that are involved in mitochondrial energy metabolism (Wikipedia). Cardiolipin biosynthesis occurs mainly in the mitochondria, but there also exists an alternative synthesis route for CDP-diacylglycerol that takes place in the endoplasmic reticulum. This second route may supplement this pathway. All membrane-localized enzymes are coloured dark green in the image. First, dihydroxyacetone phosphate (or glycerone phosphate) from glycolysis is used by the cytosolic enzyme glycerol-3-phosphate dehydrogenase [NAD(+)] to synthesize sn-glycerol 3-phosphate. Second, the mitochondrial outer membrane enzyme glycerol-3-phosphate acyltransferase esterifies an acyl-group to the sn-1 position of sn-glycerol 3-phosphate to form 1-acyl-sn-glycerol 3-phosphate (lysophosphatidic acid or LPA). Third, the enzyme 1-acyl-sn-glycerol-3-phosphate acyltransferase converts LPA into phosphatidic acid (PA or 1,2-diacyl-sn-glycerol 3-phosphate) by esterifying an acyl-group to the sn-2 position of the glycerol backbone. PA is then transferred to the inner mitochondrial membrane to continue cardiolipin synthesis. Fourth, magnesium-dependent phosphatidate cytidylyltransferase catalyzes the conversion of PA into CDP-diacylglycerol. Fifth, CDP-diacylglycerol--glycerol-3-phosphate 3-phosphatidyltransferase synthesizes phosphatidylglycerophosphate (PGP). Sixth, phosphatidylglycerophosphatase and protein-tyrosine phosphatase dephosphorylates PGP to form phosphatidylglycerol (PG). Last, cardiolipin synthase catalyzes the synthesis of cardiolipin by transferring a phosphatidyl group from a second CDP-diacylglycerol to PG. It requires a divalent metal cation cofactor.

## Reactions among these elements
1. Dihydroxyacetone phosphate + NADH => Glycerol 3-phosphate + NAD; enzyme: Glycerol-3-phosphate dehydrogenase [NAD(+)], cytoplasmic (GPD1)
2. CDP-DG(14:0/18:1(9Z)) + Glycerol 3-phosphate => PGP(14:0/18:1(9Z)) + Cytidine monophosphate; enzyme: CDP-diacylglycerol--glycerol-3-phosphate 3-phosphatidyltransferase, mitochondrial
3. Tetradecanoyl-CoA  + Glycerol 3-phosphate => Coenzyme A + LysoPA(14:0/0:0); enzyme: Glycerol-3-phosphate acyltransferase (GPAM), glycerol-3-phosphate acyltransferase
4. LysoPA(14:0/0:0) + Oleoyl-CoA => Coenzyme A + PA(14:0/18:1(9Z)); enzyme: 1-Acyl-sn-glycerol-3-phosphate acyltransferase epsilon

## Proteins
Glycerol-3-phosphate dehydrogenase [NAD(+)], cytoplasmic (GPD1, P21695); 1-Acyl-sn-glycerol-3-phosphate acyltransferase epsilon (AGPAT5, Q9NUQ2); Phosphatidate cytidylyltransferase 2 (CDS2, O95674); CDP-diacylglycerol--glycerol-3-phosphate 3-phosphatidyltransferase, mitochondrial (PGS1, Q32NB8); Phosphatidylglycerophosphatase and protein-tyrosine phosphatase 1 (PTPMT1, Q8WUK0); Cardiolipin synthase (CRLS1, Q9UJA2); Glycerol-3-phosphate acyltransferase

## Genes in the diagram
GPAM

## Metabolites
CDP-DG(14:0/18:1(9Z)); Coenzyme A; Cytidine monophosphate; Cytidine triphosphate; Dihydroxyacetone phosphate; Glycerol 3-phosphate; Hydrogen Ion; LysoPA(14:0/0:0); NAD; NADH; Oleoyl-CoA; PA(14:0/18:1(9Z)); PG(16:0/16:0); PGP(14:0/18:1(9Z)); Phosphate; Pyrophosphate; Tetradecanoyl-CoA ; Water

## References
PMID 16678169, PMID 21173190, PMID 22409430, PMID 18238778, PMID 16460752, PMID 24549054, PMID 7772607, PMID 14702039, PMID 17974005